# Metabolic pathways - Chroicocephalus ridibundus (black-headed gull) (part 9 of 12)
KEGG pathway crid01100
Organism: Chroicocephalus ridibundus (black-headed gull) (Eukaryotes > Animals > Birds > other Neoaves)
The steps and any description are KEGG's general ones. This genome's genes are matched to them by orthology.
Only part of this genome's gene assignments is listed here.

Further reactions
- 4-Guanidinobutanoate <=> 4-Aminobutanoate. L-Arginine + 4-Aminobutanoate <=> L-Ornithine + 4-Guanidinobutanoate (R01989, EC 2.1.4.1). Catalysed by glycine amidinotransferase: GATM.
- 4-Aminobutanoate <=> Homocarnosine. ATP + L-Histidine + 4-Aminobutanoate <=> ADP + Orthophosphate + Homocarnosine (R01991, EC 6.3.2.11). Catalysed by carnosine synthase: CARNS1.
- 4-Aminobutanoate <=> Homocarnosine. Homocarnosine + H2O <=> 4-Aminobutanoate + L-Histidine (R01992, EC 3.4.13.18, 3.4.13.20). Catalysed by beta-Ala-His dipeptidase: CNDP1; cytosolic nonspecific dipeptidase: CNDP2.
- 4-Guanidinobutanoate <=> 4-Aminobutanoate. 4-Guanidinobutanoate + H2O <=> 4-Aminobutanoate + Urea (R01990, EC 3.5.3.7). Catalysed by taurocyamine/4-guanidinobutanoate/3-guanidinopropanoate hydrolase: AGMAT (134524292).
- D-Arginine <=> 5-Guanidino-2-oxopentanoate. D-Arginine + H2O + Oxygen <=> 5-Guanidino-2-oxopentanoate + Ammonia + Hydrogen peroxide (R02923, EC 1.4.3.3). Catalysed by D-amino-acid oxidase: DAO.
- L-Citrulline <=> L-Arginine. 2 L-Arginine + 4 Oxygen + 3 NADPH + 3 H+ <=> 2 Nitric oxide + 2 L-Citrulline + 3 NADP+ + 4 H2O (R00557, EC 1.14.13.39). Catalysed by nitric-oxide synthase, brain: NOS1; nitric-oxide synthase, inducible: NOS2; nitric-oxide synthase, endothelial: 134509400.
- Pyridoxal phosphate <=> Pyridoxamine phosphate. Pyridoxamine phosphate + H2O + Oxygen <=> Pyridoxal phosphate + Ammonia + Hydrogen peroxide (R00277, EC 1.4.3.5). Catalysed by pyridoxamine 5'-phosphate oxidase: PNPO.
- Pyridoxamine phosphate <=> Pyridoxamine. ATP + Pyridoxamine <=> ADP + Pyridoxamine phosphate (R02493, EC 2.7.1.35). Catalysed by pyridoxine kinase: PDXK.
- Pyridoxamine phosphate <=> Pyridoxamine. Pyridoxamine + Orthophosphate <=> Pyridoxamine phosphate + H2O (R02494, EC 3.1.3.74). Catalysed by pyridoxal phosphatase: PDXP; pyridoxal phosphate phosphatase PHOSPHO2: PHOSPHO2.
- D-Gluconic acid <=> 6-Phospho-D-gluconate. ATP + D-Gluconic acid <=> ADP + 6-Phospho-D-gluconate (R01737, EC 2.7.1.12). Catalysed by gluconokinase: IDNK (134508680).
- Tryptamine <=> Indole-3-acetaldehyde. Tryptamine + H2O + Oxygen <=> Indole-3-acetaldehyde + Ammonia + Hydrogen peroxide (R02173, EC 1.4.3.22, 1.4.3.4). Catalysed by monoamine oxidase: 134519803; diamine oxidase: AOC1 (134509369).
- Pregnenolone <=> 3beta-Hydroxypregn-5-en-20-one sulfate. Pregnenolone + Sulfate <=> 3beta-Hydroxypregn-5-en-20-one sulfate + H2O (R08942, EC 3.1.6.2). Catalysed by steryl-sulfatase: STS.
- Pregnenolone <=> 3beta-Hydroxypregn-5-en-20-one sulfate. Pregnenolone + 3'-Phosphoadenylyl sulfate <=> 3beta-Hydroxypregn-5-en-20-one sulfate + Adenosine 3',5'-bisphosphate (R08978, EC 2.8.2.2). Catalysed by alcohol sulfotransferase: SULT2B1.
- 17alpha-Hydroxyprogesterone <=> Androstenedione. 17alpha-Hydroxyprogesterone + [Reduced NADPH---hemoprotein reductase] + Oxygen <=> Androstenedione + Acetate + [Oxidized NADPH---hemoprotein reductase] + H2O (R08518, EC 1.14.14.32). Catalysed by steroid 17alpha-monooxygenase / 17alpha-hydroxyprogesterone deacetylase: 134517161.
- 11beta-Hydroxyandrost-4-ene-3,17-dione <=> Adrenosterone. 11beta-Hydroxyandrost-4-ene-3,17-dione + NADP+ <=> Adrenosterone + NADPH + H+ (R04758, EC 1.1.1.146). Catalysed by corticosteroid 11-beta-dehydrogenase isozyme 1: 134525464, 134525565, HSD11B1L.
- Androstenedione <=> 5alpha-Androstane-3,17-dione. 5alpha-Androstane-3,17-dione + NADP+ <=> Androstenedione + NADPH + H+ (R10242, EC 1.3.1.22). Catalysed by 3-oxo-5-alpha-steroid 4-dehydrogenase 1: SRD5A1; 3-oxo-5-alpha-steroid 4-dehydrogenase 2: SRD5A2; 3-oxo-5-alpha-steroid 4-dehydrogenase 3 / polyprenol reductase: SRD5A3.
- 5alpha-Androstane-3,17-dione <=> Dihydrotestosterone. 5alpha-Androstane-3,17-dione + NADPH + H+ <=> Dihydrotestosterone + NADP+ (R13220, EC 1.1.1.64). Catalysed by testosterone 17beta-dehydrogenase (NADP+): HSD17B3.
- Androsterone <=> 5alpha-Androstane-3,17-dione. Androsterone + NAD+ <=> 5alpha-Androstane-3,17-dione + NADH + H+ (R02476, EC 1.1.1.-). Catalysed by 11-cis-retinol dehydrogenase / 3alpha-hydroxysteroid dehydrogenase: RDH5.
- Androsterone <=> Androsterone glucuronide. Androsterone + UDP-glucuronate <=> Androsterone glucuronide + UDP (R02478, EC 2.4.1.17). Catalysed by glucuronosyltransferase: 134518349.
- Progesterone <=> 5beta-Pregnane-3,20-dione. 5beta-Pregnane-3,20-dione + Acceptor <=> Progesterone + Reduced acceptor (R02215, EC 1.3.99.6). Catalysed by 3-oxo-5-beta-steroid 4-dehydrogenase: AKR1D1.
- Progesterone <=> 5beta-Pregnane-3,20-dione. Progesterone + NADPH + H+ <=> 5beta-Pregnane-3,20-dione + NADP+ (R02219, EC 1.3.1.3). Catalysed by 3-oxo-5-beta-steroid 4-dehydrogenase: AKR1D1.
- Dehydroepiandrosterone <=> Dehydroepiandrosterone sulfate. Dehydroepiandrosterone sulfate + H2O <=> Dehydroepiandrosterone + Sulfate (R03404, EC 3.1.6.2). Catalysed by steryl-sulfatase: STS.
- Dehydroepiandrosterone <=> Dehydroepiandrosterone sulfate. 3'-Phosphoadenylyl sulfate + Dehydroepiandrosterone <=> Adenosine 3',5'-bisphosphate + Dehydroepiandrosterone sulfate (R03405, EC 2.8.2.2). Catalysed by alcohol sulfotransferase: SULT2B1.
- Estrone <=> Estradiol-17beta. Estradiol-17beta + NAD+ <=> Estrone + NADH + H+ (R02352, EC 1.1.1.62). Catalysed by 17beta-estradiol 17-dehydrogenase: HSD17B1 (134524498); 17beta-estradiol 17-dehydrogenase / very-long-chain 3-oxoacyl-CoA reductase: HSD17B12 (134514646); 17beta-estradiol 17-dehydrogenase / 3alpha(17beta)-hydroxysteroid dehydrogenase (NAD+): HSD17B2; 17beta-estradiol 17-dehydrogenase / 3alpha(17beta)-hydroxysteroid dehydrogenase (NAD+) / 3-oxoacyl-[acyl-carrier protein] reductase alpha subunit: HSD17B8; 17beta-estradiol 17-dehydrogenase / 3beta-hydroxysteroid 3-dehydrogenase: HSD17B7.
- Estradiol-17beta <=> 19-Oxotestosterone. 19-Oxotestosterone + Oxygen + [Reduced NADPH---hemoprotein reductase] <=> Estradiol-17beta + Formate + [Oxidized NADPH---hemoprotein reductase] + H2O (R03087, EC 1.14.14.14). Catalysed by aromatase: 134520604.
- 19-Oxotestosterone <=> 19-Hydroxytestosterone. 19-Hydroxytestosterone + [Reduced NADPH---hemoprotein reductase] + Oxygen <=> 19-Oxotestosterone + [Oxidized NADPH---hemoprotein reductase] + 2 H2O (R04761, EC 1.14.14.14). Catalysed by aromatase: 134520604.
- 19-Hydroxytestosterone <=> Testosterone. Testosterone + [Reduced NADPH---hemoprotein reductase] + Oxygen <=> 19-Hydroxytestosterone + [Oxidized NADPH---hemoprotein reductase] + H2O (R02501, EC 1.14.14.14). Catalysed by aromatase: 134520604.
- Testosterone <=> Androstenediol. Testosterone + H+ + NADH <=> Androstenediol + NAD+ (R02499, EC 1.1.1.145, 5.3.3.1). Catalysed by 3beta-hydroxy-Delta5-steroid dehydrogenase / steroid Delta-isomerase: 134523865.
- Estriol <=> 16alpha-Hydroxyestrone. Estriol + NAD+ <=> 16alpha-Hydroxyestrone + NADH + H+ (R04681, EC 1.1.1.62). Catalysed by 17beta-estradiol 17-dehydrogenase: HSD17B1; 17beta-estradiol 17-dehydrogenase / very-long-chain 3-oxoacyl-CoA reductase: HSD17B12; 17beta-estradiol 17-dehydrogenase / 3alpha(17beta)-hydroxysteroid dehydrogenase (NAD+): HSD17B2; 17beta-estradiol 17-dehydrogenase / 3alpha(17beta)-hydroxysteroid dehydrogenase (NAD+) / 3-oxoacyl-[acyl-carrier protein] reductase alpha subunit: HSD17B8; 17beta-estradiol 17-dehydrogenase / 3beta-hydroxysteroid 3-dehydrogenase: HSD17B7.
- Estriol <=> 16alpha-Hydroxyestrone. Estriol + NADP+ <=> 16alpha-Hydroxyestrone + NADPH + H+ (R04682, EC 1.1.1.62). Catalysed by 17beta-estradiol 17-dehydrogenase: HSD17B1; 17beta-estradiol 17-dehydrogenase / very-long-chain 3-oxoacyl-CoA reductase: HSD17B12; 17beta-estradiol 17-dehydrogenase / 3alpha(17beta)-hydroxysteroid dehydrogenase (NAD+): HSD17B2; 17beta-estradiol 17-dehydrogenase / 3alpha(17beta)-hydroxysteroid dehydrogenase (NAD+) / 3-oxoacyl-[acyl-carrier protein] reductase alpha subunit: HSD17B8; 17beta-estradiol 17-dehydrogenase / 3beta-hydroxysteroid 3-dehydrogenase: HSD17B7.
- Estrone <=> Estradiol-17beta. Estradiol-17beta + NADP+ <=> Estrone + NADPH + H+ (R02353, EC 1.1.1.62). Catalysed by 17beta-estradiol 17-dehydrogenase: HSD17B1; 17beta-estradiol 17-dehydrogenase / very-long-chain 3-oxoacyl-CoA reductase: HSD17B12; 17beta-estradiol 17-dehydrogenase / 3alpha(17beta)-hydroxysteroid dehydrogenase (NAD+): HSD17B2; 17beta-estradiol 17-dehydrogenase / 3alpha(17beta)-hydroxysteroid dehydrogenase (NAD+) / 3-oxoacyl-[acyl-carrier protein] reductase alpha subunit: HSD17B8; 17beta-estradiol 17-dehydrogenase / 3beta-hydroxysteroid 3-dehydrogenase: HSD17B7.
- Thymine <=> Thymidine. Thymidine + Orthophosphate <=> Thymine + 2-Deoxy-D-ribose 1-phosphate (R01570, EC 2.4.2.4). Catalysed by thymidine phosphorylase: TYMP (134510464).
- Thymidine <=> dTMP. ATP + Thymidine <=> ADP + dTMP (R01567, EC 2.7.1.21). Catalysed by thymidine kinase: TK2 (134515544), TK1 (134523191).
- dTMP <=> dTDP. dTDP + H2O <=> dTMP + Orthophosphate (R02092, EC 3.6.1.5). Catalysed by apyrase: ENTPD3, ENTPD1, ENTPD8, 134523761, 134523764.
- dTDP <=> dTTP. dTTP + H2O <=> dTDP + Orthophosphate (R02095, EC 3.6.1.5). Catalysed by apyrase: ENTPD3, ENTPD1, ENTPD8, 134523761, 134523764.
- dTTP <=> dTMP. dTTP + H2O <=> dTMP + Diphosphate (R11323, EC 3.6.1.9, 3.6.1.-). Catalysed by ectonucleotide pyrophosphatase/phosphodiesterase family member 1/3: ENPP1, ENPP3; putative bifunctional nucleoside triphosphate pyrophosphatase / methyltransferase: ASMTL.
- Thymidine <=> dTMP. dTMP + H2O <=> Thymidine + Orthophosphate (R01569, EC 3.1.3.5, 3.1.3.89). Catalysed by 5'-nucleotidase: NT5C1B, 134515324, NT5C2, NT5M, NT5C, NT5C1A, 134526601; 5'-deoxynucleotidase: HDDC2; 5'-nucleotidase: NT5E.
- iGb3-Cer + UDP-N-acetyl-D-galactosamine <=> iGb4-Cer. UDP-N-acetyl-D-galactosamine + iGb3-Cer <=> UDP + iGb4-Cer (R11321, EC 2.4.1.79). Catalysed by galactosylgalactosylglucosylceramide beta-D-acetylgalactosaminyltransferase: B3GALNT1.
- iGb4-Cer + UDP-N-acetyl-D-galactosamine <=> (Gal)2 (GalNAc)2 (Glc)1 (Cer)1. UDP-N-acetyl-D-galactosamine + iGb4-Cer <=> UDP + G02977 (R11322, EC 2.4.1.88). Catalysed by globoside alpha-N-acetylgalactosaminyltransferase: GBGT1 (134523736).
- Thomsen-Friedenreich antigen <=> Sialyl T antigen. CMP-N-acetylneuraminate + Thomsen-Friedenreich antigen <=> CMP + Sialyl T antigen (R05913, EC 2.4.3.4). Catalysed by beta-galactoside alpha-2,3-sialyltransferase (sialyltransferase 4A): ST3GAL1 (134512267); beta-galactoside alpha-2,3-sialyltransferase (sialyltransferase 4B): ST3GAL2 (134515320).
- Sialyl T antigen <=> (Gal)1 (GalNAc)1 (Neu5Ac)2 (Ser/Thr)1. CMP-N-acetylneuraminate + Sialyl T antigen <=> CMP + G00027 (R05914, EC 2.4.3.3, 2.4.3.7). Catalysed by N-acetylgalactosaminide alpha-2,6-sialyltransferase (sialyltransferase 7C): ST6GALNAC3 (134519848); N-acetylgalactosaminide alpha-2,6-sialyltransferase (sialyltransferase 7D): ST6GALNAC4 (134523894); alpha-N-acetylgalactosaminide alpha-2,6-sialyltransferase (sialyltransferase 7A): ST6GALNAC1 (134523345); alpha-N-acetylgalactosaminide alpha-2,6-sialyltransferase (sialyltransferase 7B): ST6GALNAC2 (134523298).
- (GalNAc)1 (GlcNAc)1 (Ser/Thr)1 <=> (Gal)1 (GalNAc)1 (GlcNAc)1 (Ser/Thr)1. UDP-D-galactose + G00031 <=> UDP + G00032 (R07628, EC 2.4.1.-). Catalysed by beta-1,4-galactosyltransferase 5: B4GALT5.
- Biotin <=> Biotinyl-5'-AMP. ATP + Biotin <=> Diphosphate + Biotinyl-5'-AMP (R01074, EC 6.3.4.10, 6.3.4.11, 6.3.4.15, 6.3.4.9). Catalysed by biotin---protein ligase: HLCS (134520401).
- Biotinyl-5'-AMP <=> Holo-[carboxylase]. Biotinyl-5'-AMP + Apo-[carboxylase] <=> AMP + Holo-[carboxylase] (R05145, EC 6.3.4.10, 6.3.4.11, 6.3.4.15, 6.3.4.9). Catalysed by biotin---protein ligase: HLCS.
- HCO3- <=> CO2. HCO3- + H+ <=> CO2 + H2O (R10092, EC 4.2.1.1). Catalysed by carbonic anhydrase: 134512090, CA12 (134520642); carbonic anhydrase 2: 134512091; carbonic anhydrase 4: CA4 (134518930).
- Starch <=> alpha-D-Glucose. Starch + H2O <=> D-Glucose + Starch (R01790, EC 3.2.1.3). Catalysed by maltase-glucoamylase: 134509454, SI.
- Maltose <=> D-Glucose. Maltose + H2O <=> 2 D-Glucose (R00028, EC 3.2.1.20). Catalysed by alpha-glucosidase: 134511940; maltase-glucoamylase: 134509454, SI; lysosomal alpha-glucosidase: 134519261, GAA; neutral alpha-glucosidase C: GANC.
- S-Adenosyl-L-homocysteine <=> S-Adenosyl-L-methionine. S-Adenosyl-L-methionine + Glycine <=> S-Adenosyl-L-homocysteine + Sarcosine (R00367, EC 2.1.1.20). Catalysed by glycine N-methyltransferase: GNMT (134512567).
- 6-Pyruvoyltetrahydropterin <=> 6-Lactoyl-5,6,7,8-tetrahydropterin. 6-Lactoyl-5,6,7,8-tetrahydropterin + NADP+ <=> 6-Pyruvoyltetrahydropterin + NADPH + H+ (R04285, EC 1.1.1.184). Catalysed by carbonyl reductase 1: 134520465.
- 6-Lactoyl-5,6,7,8-tetrahydropterin <=> Tetrahydrobiopterin. Tetrahydrobiopterin + NADP+ <=> 6-Lactoyl-5,6,7,8-tetrahydropterin + NADPH + H+ (R01813, EC 1.1.1.153). Catalysed by sepiapterin reductase: SPR.
- Tetrahydrobiopterin <=> Dihydrobiopterin. Dihydrobiopterin + NADH + H+ <=> Tetrahydrobiopterin + NAD+ (R01793, EC 1.5.1.34). Catalysed by dihydropteridine reductase: QDPR (134516191).
- 7,8-Dihydrobiopterin <=> Sepiapterin. 7,8-Dihydrobiopterin + NADP+ <=> Sepiapterin + NADPH + H+ (R02975, EC 1.1.1.153, 1.1.1.184). Catalysed by sepiapterin reductase: SPR; carbonyl reductase 1: 134520465.
- Tetrahydrobiopterin <=> Dihydrobiopterin. Dihydrobiopterin + NADPH + H+ <=> Tetrahydrobiopterin + NADP+ (R01794, EC 1.5.1.34). Catalysed by dihydropteridine reductase: QDPR.
- Tetrahydrobiopterin <=> 4a-Hydroxytetrahydrobiopterin. L-Phenylalanine + Tetrahydrobiopterin + Oxygen <=> L-Tyrosine + 4a-Hydroxytetrahydrobiopterin (R07211, EC 1.14.16.1). Catalysed by phenylalanine-4-hydroxylase: PAH.
- 4a-Hydroxytetrahydrobiopterin <=> Dihydrobiopterin. 4a-Hydroxytetrahydrobiopterin <=> Dihydrobiopterin + H2O (R04734, EC 4.2.1.96). Catalysed by 4a-hydroxytetrahydrobiopterin dehydratase: PCBD1 (134517017), PCBD2 (134521826).
- Tetrahydrobiopterin <=> 4a-Hydroxytetrahydrobiopterin. L-Tyrosine + Tetrahydrobiopterin + Oxygen <=> 3,4-Dihydroxy-L-phenylalanine + 4a-Hydroxytetrahydrobiopterin (R07212, EC 1.14.16.2). Catalysed by tyrosine 3-monooxygenase: 134510304, TH.
- Tetrahydrobiopterin <=> 4a-Hydroxytetrahydrobiopterin. L-Tryptophan + Tetrahydrobiopterin + Oxygen <=> 5-Hydroxy-L-tryptophan + 4a-Hydroxytetrahydrobiopterin (R07213, EC 1.14.16.4). Catalysed by tryptophan 5-monooxygenase: TPH2, TPH1.
- 6-(1'-Hydroxy-2'-oxopropyl)-tetrahydropterin <=> 6-Pyruvoyltetrahydropterin. 6-(1'-Hydroxy-2'-oxopropyl)-tetrahydropterin + NADP+ <=> 6-Pyruvoyltetrahydropterin + NADPH + H+ (R11763, EC 1.1.1.153). Catalysed by sepiapterin reductase: SPR.
- Tetrahydrobiopterin <=> 7,8-Dihydrobiopterin. Tetrahydrobiopterin + NADP+ <=> 7,8-Dihydrobiopterin + NADPH + H+ (R11765, EC 1.5.1.3). Catalysed by dihydrofolate reductase: DHFR.
- Naringenin <=> Naringenin 7-O-beta-D-glucoside. Naringenin 7-O-beta-D-glucoside + H2O <=> Naringenin + beta-D-Glucose (R13081, EC 3.2.1.21). Catalysed by beta-glucosidase: 134525194.
- N-Acetylneuraminate <=> N-Acetyl-D-mannosamine. N-Acetylneuraminate <=> N-Acetyl-D-mannosamine + Pyruvate (R01811, EC 4.1.3.3). Catalysed by N-acetylneuraminate lyase: NPL (134519157).
- Tyramine <=> 4-Hydroxyphenylacetaldehyde. Tyramine + H2O + Oxygen <=> 4-Hydroxyphenylacetaldehyde + Ammonia + Hydrogen peroxide (R02382, EC 1.4.3.21, 1.4.3.4). Catalysed by monoamine oxidase: 134519803; primary-amine oxidase: 134524403.
- 1,3-Diaminopropane <=> 3-Aminopropanal. 1,3-Diaminopropane + Oxygen + H2O <=> 3-Aminopropanal + Ammonia + Hydrogen peroxide (R03139, EC 1.4.3.21). Catalysed by primary-amine oxidase: 134524403.
- (S)-4-Hydroxymandelonitrile <=> Dhurrin. Dhurrin + H2O <=> (S)-4-Hydroxymandelonitrile + beta-D-Glucose (R10035, EC 3.2.1.21). Catalysed by beta-glucosidase: 134525194.
- Sphinganine <=> Sphinganine 1-phosphate. ATP + Sphinganine <=> ADP + Sphinganine 1-phosphate (R02976, EC 2.7.1.91). Catalysed by sphingosine kinase: SPHK1.
- Sphinganine 1-phosphate <=> Ethanolamine phosphate. Sphinganine 1-phosphate <=> Ethanolamine phosphate + Hexadecanal (R02464, EC 4.1.2.27). Catalysed by sphinganine-1-phosphate aldolase: SGPL1.
- Ethanolamine phosphate <=> Acetaldehyde. Ethanolamine phosphate + H2O <=> Acetaldehyde + Ammonia + Orthophosphate (R00748, EC 4.2.3.2). Catalysed by ethanolamine-phosphate phospho-lyase: ETNPPL (134516147).
- Sphinganine <=> Dihydroceramide. Dihydroceramide + H2O <=> Fatty acid + Sphinganine (R06518, EC 3.5.1.23). Catalysed by dihydroceramidase: ACER3 (134511982); acid ceramidase: ASAH1; neutral ceramidase: 134517274.
- Sphinganine <=> Sphinganine 1-phosphate. Sphinganine 1-phosphate + H2O <=> Sphinganine + Orthophosphate (R06520, EC 3.1.3.4). Catalysed by phospholipid phosphatase: PLPP1, PLPP3, PLPP2; sphingosine-1-phosphate phosphatase 1: SGPP1 (134515028); sphingosine-1-phosphate phosphotase 2: SGPP2 (134517472).
- Phytosphingosine <=> Phytoceramide. Phytoceramide + H2O <=> Fatty acid + Phytosphingosine (R06528, EC 3.5.1.23). Catalysed by acid ceramidase: ASAH1; neutral ceramidase: 134517274.
- N-Acylsphingosine <=> Ceramide 1-phosphate. ATP + N-Acylsphingosine <=> ADP + Ceramide 1-phosphate (R01495, EC 2.7.1.138). Catalysed by ceramide kinase: CERK (134510280).
- N-Acylsphingosine <=> Sphingosine. Acyl-CoA + Sphingosine <=> CoA + N-Acylsphingosine (R01496, EC 2.3.1.291, 2.3.1.297, 2.3.1.298, 2.3.1.299). Catalysed by sphingoid base N-stearoyltransferase: CERS1; sphingoid base N-palmitoyltransferase: CERS6, CERS5; very-long-chain ceramide synthase: 134526341; very-long-chain ceramide synthase / ultra-long-chain ceramide synthase: CERS3.
- Sphingosine <=> Psychosine. UDP-alpha-D-galactose + Sphingosine <=> UDP + Psychosine (R01928, EC 2.4.1.47). Catalysed by ceramide galactosyltransferase: UGT8, 134517187.
- Sphingosine <=> Sphingosine 1-phosphate. Sphingosine 1-phosphate + H2O <=> Sphingosine + Orthophosphate (R06521, EC 3.1.3.4). Catalysed by phospholipid phosphatase: PLPP1, PLPP3, PLPP2; sphingosine-1-phosphate phosphatase 1: SGPP1; sphingosine-1-phosphate phosphotase 2: SGPP2.
- Sphingosine <=> Psychosine. Psychosine + H2O <=> D-Galactose + Sphingosine (R13179, EC 3.2.1.46). Catalysed by galactosylceramidase: GALC (134514671).
- N-Acylsphingosine <=> Glucosylceramide. Glucosylceramide + H2O <=> D-Glucose + N-Acylsphingosine (R01498, EC 3.2.1.45). Catalysed by glucosylceramidase: 134525809, 134525872; non-lysosomal glucosylceramidase: GBA2 (134508316).
- N-Acylsphingosine <=> Sphingomyelin. Sphingomyelin + H2O <=> N-Acylsphingosine + Choline phosphate (R02541, EC 3.1.4.12). Catalysed by sphingomyelin phosphodiesterase: SMPD1 (134512934); sphingomyelin phosphodiesterase 2: SMPD2 (134525756); sphingomyelin phosphodiesterase 3: 134512313, SMPD3 (134515375); sphingomyelin phosphodiesterase 4: SMPD4 (134522674); ectonucleotide pyrophosphatase/phosphodiesterase family member 7: ENPP7 (134523504).
- N-Acylsphingosine <=> Galactosylceramide. Galactosylceramide + H2O <=> D-Galactose + N-Acylsphingosine (R03617, EC 3.2.1.46). Catalysed by galactosylceramidase: GALC.
- Galactosylceramide <=> GM4. Galactosylceramide + N-Acetylneuraminate <=> GM4 + H2O (R04018, EC 3.2.1.18). Catalysed by sialidase-2/3/4: NEU3 (134513694), NEU2 (134517012), NEU4 (134517216).
- Galactosylceramide <=> Sulfatide. Sulfatide + H2O <=> Galactosylceramide + Sulfate (R04856, EC 3.1.6.8). Catalysed by arylsulfatase A: ARSA (134510470).
- N-Acylsphingosine <=> Ceramide 1-phosphate. Ceramide 1-phosphate + H2O <=> N-Acylsphingosine + Orthophosphate (R06522, EC 3.1.3.4). Catalysed by phospholipid phosphatase: PLPP1, PLPP3, PLPP2; sphingosine-1-phosphate phosphatase 1: SGPP1; sphingosine-1-phosphate phosphotase 2: SGPP2.
- N-Acylsphingosine <=> Sphingomyelin. N-Acylsphingosine + Phosphatidylcholine <=> Sphingomyelin + 1,2-Diacyl-sn-glycerol (R08969, EC 2.7.8.27). Catalysed by sphingomyelin synthase / ceramide phosphoethanolamine synthase / phosphatidylethanolamine phospholipase C: SGMS2 (134516110), SGMS1 (134517194).
- S-(Hydroxymethyl)glutathione <=> S-Formylglutathione. S-(Hydroxymethyl)glutathione + NAD+ <=> S-Formylglutathione + NADH + H+ (R06983, EC 1.1.1.284). Catalysed by S-(hydroxymethyl)glutathione dehydrogenase / alcohol dehydrogenase: 134515878.
- S-Formylglutathione <=> Formate. S-Formylglutathione + H2O <=> Formate + Glutathione (R00527, EC 3.1.2.12). Catalysed by S-formylglutathione hydrolase: ESD (134515504).
- (GlcNAc)2 (Man)5 (Asn)1 <=> (GlcNAc)3 (Man)5 (Asn)1. UDP-N-acetyl-D-glucosamine + G00012 <=> UDP + G00013 (R05983, EC 2.4.1.101). Catalysed by alpha-1,3-mannosyl-glycoprotein beta-1,2-N-acetylglucosaminyltransferase: MGAT1 (134507822).
- (GalNAc)2 (GlcA)1 (S)2 <=> DWA-2. G12336 + H2O <=> DWA-2 + N-Acetylgalactosamine 4-sulfate (R07825, EC 3.2.1.35). Catalysed by hyaluronoglucosaminidase: HYAL1.
- Molybdoenzyme molybdenum cofactor <=> Thio-molybdenum cofactor. Molybdoenzyme molybdenum cofactor + L-Cysteine + Reduced acceptor + H+ <=> Thio-molybdenum cofactor + L-Alanine + H2O + Acceptor (R11583, EC 2.8.1.9). Catalysed by molybdenum cofactor sulfurtransferase: MOCOS (134511774).
- Dopamine <=> 3,4-Dihydroxyphenylacetaldehyde. Dopamine + H2O + Oxygen <=> 3,4-Dihydroxyphenylacetaldehyde + Ammonia + Hydrogen peroxide (R04300, EC 1.4.3.21, 1.4.3.4). Catalysed by monoamine oxidase: 134519803; primary-amine oxidase: 134524403.
- Dopamine <=> 3-Methoxytyramine. S-Adenosyl-L-methionine + Dopamine <=> S-Adenosyl-L-homocysteine + 3-Methoxytyramine (R04301, EC 2.1.1.6). Catalysed by catechol O-methyltransferase: TOMT (134512601), COMT (134522778).
- 3-Methoxytyramine <=> 3-Methoxy-4-hydroxyphenylacetaldehyde. 3-Methoxytyramine + H2O + Oxygen <=> 3-Methoxy-4-hydroxyphenylacetaldehyde + Hydrogen peroxide + Ammonia (R04890, EC 1.4.3.4). Catalysed by monoamine oxidase: 134519803.
- 3-Methoxy-4-hydroxyphenylacetaldehyde <=> Homovanillate. 3-Methoxy-4-hydroxyphenylacetaldehyde + NAD+ + H2O <=> Homovanillate + NADH + H+ (R04888, EC 1.2.1.5). Catalysed by aldehyde dehydrogenase (NAD(P)+): 134514955.
- Homovanillate <=> 3,4-Dihydroxyphenylacetate. S-Adenosyl-L-methionine + 3,4-Dihydroxyphenylacetate <=> S-Adenosyl-L-homocysteine + Homovanillate (R03304, EC 2.1.1.6). Catalysed by catechol O-methyltransferase: TOMT, COMT.
- 3-Methoxy-4-hydroxyphenylacetaldehyde <=> Homovanillate. 3-Methoxy-4-hydroxyphenylacetaldehyde + NADP+ + H2O <=> Homovanillate + NADPH + H+ (R04889, EC 1.2.1.5). Catalysed by aldehyde dehydrogenase (NAD(P)+): 134514955.
- gamma-L-Glutamyl-L-cysteine <=> 5-Oxoproline + L-Cysteine (R02743, EC 4.3.2.9). Catalysed by gamma-glutamylcyclotransferase: GGCT (134511396).
- 5-Oxoproline <=> L-Glutamate. ATP + 5-Oxoproline + 2 H2O <=> ADP + Orthophosphate + L-Glutamate (R00251, EC 3.5.2.9). Catalysed by 5-oxoprolinase (ATP-hydrolysing): OPLAH (134510886).
- Propanoate <=> Propanoyl-CoA. ATP + Propanoate + CoA <=> AMP + Diphosphate + Propanoyl-CoA (R00925, EC 6.2.1.1, 6.2.1.17). Catalysed by acetyl-CoA synthetase: ACSS1, 134514328, ACSS2; propionyl-CoA synthetase: ACSS3 (134510057).
- D-Tagatose 6-phosphate <=> D-Tagatose 1,6-bisphosphate. D-Tagatose 6-phosphate + ATP <=> D-Tagatose 1,6-bisphosphate + ADP (R03236, EC 2.7.1.11). Catalysed by 6-phosphofructokinase 1: PFKP, PFKL, PFKM.
- D-Tagatose 6-phosphate <=> D-Tagatose 1,6-bisphosphate. CTP + D-Tagatose 6-phosphate <=> CDP + D-Tagatose 1,6-bisphosphate (R03237, EC 2.7.1.11). Catalysed by 6-phosphofructokinase 1: PFKP, PFKL, PFKM.
- D-Tagatose 6-phosphate <=> D-Tagatose 1,6-bisphosphate. UTP + D-Tagatose 6-phosphate <=> UDP + D-Tagatose 1,6-bisphosphate (R03238, EC 2.7.1.11). Catalysed by 6-phosphofructokinase 1: PFKP, PFKL, PFKM.
- D-Tagatose 6-phosphate <=> D-Tagatose 1,6-bisphosphate. ITP + D-Tagatose 6-phosphate <=> IDP + D-Tagatose 1,6-bisphosphate (R03239, EC 2.7.1.11). Catalysed by 6-phosphofructokinase 1: PFKP, PFKL, PFKM.
- D-myo-Inositol 1,4,5-trisphosphate <=> 1D-myo-Inositol 1,4-bisphosphate. D-myo-Inositol 1,4,5-trisphosphate + H2O <=> 1D-myo-Inositol 1,4-bisphosphate + Orthophosphate (R03394, EC 3.1.3.56). Catalysed by inositol polyphosphate 5-phosphatase INPP5A: INPP5A; inositol polyphosphate 5-phosphatase INPP5J/K: INPP5K, INPP5J.
- 1D-myo-Inositol 1,4-bisphosphate <=> myo-Inositol 4-phosphate. 1D-myo-Inositol 1,4-bisphosphate + H2O <=> myo-Inositol 4-phosphate + Orthophosphate (R03393, EC 3.1.3.57). Catalysed by inositol polyphosphate 1-phosphatase: INPP1.
- myo-Inositol 4-phosphate <=> myo-Inositol. myo-Inositol 4-phosphate + H2O <=> myo-Inositol + Orthophosphate (R01186, EC 3.1.3.25). Catalysed by myo-inositol-1(or 4)-monophosphatase: IMPA2, IMPA1.
- D-myo-Inositol 1,4,5-trisphosphate <=> 1D-myo-Inositol 1,3,4,5-tetrakisphosphate. 1D-myo-Inositol 1,3,4,5-tetrakisphosphate + H2O <=> D-myo-Inositol 1,4,5-trisphosphate + Orthophosphate (R03434, EC 3.1.3.62). Catalysed by multiple inositol-polyphosphate phosphatase / 2,3-bisphosphoglycerate 3-phosphatase: MINPP1.
- 1D-myo-Inositol 1,3,4,5-tetrakisphosphate <=> 1D-myo-Inositol 1,3,4-trisphosphate. ATP + 1D-myo-Inositol 1,3,4-trisphosphate <=> ADP + 1D-myo-Inositol 1,3,4,5-tetrakisphosphate (R03428, EC 2.7.1.159). Catalysed by inositol-1,3,4-trisphosphate 5/6-kinase / inositol-tetrakisphosphate 1-kinase: ITPK1.
- D-myo-Inositol 1,4,5-trisphosphate <=> 1D-myo-Inositol 1,4,5,6-tetrakisphosphate. ATP + D-myo-Inositol 1,4,5-trisphosphate <=> ADP + 1D-myo-Inositol 1,4,5,6-tetrakisphosphate (R05800, EC 2.7.1.151). Catalysed by inositol-polyphosphate multikinase: IPMK.
- 1D-myo-Inositol 1,4,5,6-tetrakisphosphate <=> 1D-myo-Inositol 1,3,4,5,6-pentakisphosphate. ATP + 1D-myo-Inositol 1,4,5,6-tetrakisphosphate <=> ADP + 1D-myo-Inositol 1,3,4,5,6-pentakisphosphate (R05801, EC 2.7.1.151). Catalysed by inositol-polyphosphate multikinase: IPMK.
- Putrescine <=> 4-Aminobutyraldehyde. Putrescine + Oxygen + H2O <=> 4-Aminobutyraldehyde + Ammonia + Hydrogen peroxide (R01151, EC 1.4.3.22). Catalysed by diamine oxidase: AOC1.
- 4-Aminobutyraldehyde <=> 4-Aminobutanoate. 4-Aminobutyraldehyde + NADP+ + H2O <=> 4-Aminobutanoate + NADPH + H+ (R01986, EC 1.2.1.3). Catalysed by aldehyde dehydrogenase (NAD+): 134518438, ALDH2; aldehyde dehydrogenase family 9 member A1: ALDH9A1; aldehyde dehydrogenase family 7 member A1: ALDH7A1.
- 4-Aminobutyraldehyde <=> 4-Aminobutanoate. 4-Aminobutyraldehyde + NAD+ + H2O <=> 4-Aminobutanoate + NADH + H+ (R02549, EC 1.2.1.3). Catalysed by aldehyde dehydrogenase (NAD+): 134518438, ALDH2; aldehyde dehydrogenase family 9 member A1: ALDH9A1; aldehyde dehydrogenase family 7 member A1: ALDH7A1.
- N-Methylputrescine <=> 1-Methylpyrrolinium. N-Methylputrescine + Oxygen + H+ <=> 1-Methylpyrrolinium + Hydrogen peroxide + Ammonia (R04027, EC 1.4.3.21). Catalysed by primary-amine oxidase: 134524403.
- Putrescine <=> N-Acetylputrescine. Acetyl-CoA + Putrescine <=> CoA + N-Acetylputrescine (R01154, EC 2.3.1.57). Catalysed by diamine N-acetyltransferase: SAT1 (134519276).
- Spermidine <=> Spermine. S-Adenosylmethioninamine + Spermidine <=> 5'-Methylthioadenosine + Spermine (R02869, EC 2.5.1.22). Catalysed by spermine synthase: SMS (134519223).
- 5-Hydroxy-L-tryptophan <=> 5-Hydroxy-N-formylkynurenine. 5-Hydroxy-L-tryptophan + Oxygen <=> 5-Hydroxy-N-formylkynurenine (R02702, EC 1.13.11.52). Catalysed by indoleamine 2,3-dioxygenase: 134526562.
- 5-Hydroxy-N-formylkynurenine <=> 5-Hydroxykynurenine. 5-Hydroxy-N-formylkynurenine + H2O <=> 5-Hydroxykynurenine + Formate (R04911, EC 3.5.1.9). Catalysed by arylformamidase: AFMID.
- L-Noradrenaline <=> 3,4-Dihydroxymandelaldehyde. L-Noradrenaline + H2O + Oxygen <=> 3,4-Dihydroxymandelaldehyde + Ammonia + Hydrogen peroxide (R02532, EC 1.4.3.4). Catalysed by monoamine oxidase: 134519803.
- 3,4-Dihydroxymandelaldehyde <=> L-Adrenaline. L-Adrenaline + H2O + Oxygen <=> 3,4-Dihydroxymandelaldehyde + Methylamine + Hydrogen peroxide (R02919, EC 1.4.3.4). Catalysed by monoamine oxidase: 134519803.
- L-Adrenaline <=> L-Metanephrine. S-Adenosyl-L-methionine + L-Adrenaline <=> S-Adenosyl-L-homocysteine + L-Metanephrine (R02920, EC 2.1.1.6). Catalysed by catechol O-methyltransferase: TOMT, COMT.
- L-Metanephrine <=> 3-Methoxy-4-hydroxyphenylglycolaldehyde. L-Metanephrine + H2O + Oxygen <=> 3-Methoxy-4-hydroxyphenylglycolaldehyde + Hydrogen peroxide + Methylamine (R04894, EC 1.4.3.4). Catalysed by monoamine oxidase: 134519803.
- 3-Methoxy-4-hydroxyphenylglycolaldehyde <=> 3-Methoxy-4-hydroxymandelate. 3-Methoxy-4-hydroxyphenylglycolaldehyde + NAD+ + H2O <=> 3-Methoxy-4-hydroxymandelate + NADH + H+ (R04891, EC 1.2.1.5). Catalysed by aldehyde dehydrogenase (NAD(P)+): 134514955.
- 3-Methoxy-4-hydroxyphenylglycolaldehyde <=> 3-Methoxy-4-hydroxymandelate. 3-Methoxy-4-hydroxyphenylglycolaldehyde + NADP+ + H2O <=> 3-Methoxy-4-hydroxymandelate + NADPH + H+ (R04892, EC 1.2.1.5). Catalysed by aldehyde dehydrogenase (NAD(P)+): 134514955.
- 3,4-Dihydroxymandelaldehyde <=> 3,4-Dihydroxyphenylethyleneglycol. 3,4-Dihydroxyphenylethyleneglycol + NAD+ <=> 3,4-Dihydroxymandelaldehyde + NADH + H+ (R04880, EC 1.1.1.1). Catalysed by S-(hydroxymethyl)glutathione dehydrogenase / alcohol dehydrogenase: 134515878.
- 3,4-Dihydroxyphenylethyleneglycol <=> 3-Methoxy-4-hydroxyphenylethyleneglycol. S-Adenosyl-L-methionine + 3,4-Dihydroxyphenylethyleneglycol <=> S-Adenosyl-L-homocysteine + 3-Methoxy-4-hydroxyphenylethyleneglycol (R04881, EC 2.1.1.6). Catalysed by catechol O-methyltransferase: TOMT, COMT.
- 3,4-Dihydroxymandelaldehyde <=> 3,4-Dihydroxymandelate. 3,4-Dihydroxymandelaldehyde + NAD+ + H2O <=> 3,4-Dihydroxymandelate + NADH + H+ (R04882, EC 1.2.1.5). Catalysed by aldehyde dehydrogenase (NAD(P)+): 134514955.
- 3,4-Dihydroxymandelate <=> 3-Methoxy-4-hydroxymandelate. S-Adenosyl-L-methionine + 3,4-Dihydroxymandelate <=> S-Adenosyl-L-homocysteine + 3-Methoxy-4-hydroxymandelate (R04887, EC 2.1.1.6). Catalysed by catechol O-methyltransferase: TOMT, COMT.
- 3,4-Dihydroxymandelaldehyde <=> 3,4-Dihydroxymandelate. 3,4-Dihydroxymandelaldehyde + NADP+ + H2O <=> 3,4-Dihydroxymandelate + NADPH + H+ (R04883, EC 1.2.1.5). Catalysed by aldehyde dehydrogenase (NAD(P)+): 134514955.
- L-Noradrenaline <=> L-Normetanephrine. S-Adenosyl-L-methionine + L-Noradrenaline <=> S-Adenosyl-L-homocysteine + L-Normetanephrine (R02534, EC 2.1.1.6). Catalysed by catechol O-methyltransferase: TOMT, COMT.
- L-Normetanephrine <=> 3-Methoxy-4-hydroxyphenylglycolaldehyde. L-Normetanephrine + H2O + Oxygen <=> 3-Methoxy-4-hydroxyphenylglycolaldehyde + Ammonia + Hydrogen peroxide (R04893, EC 1.4.3.4). Catalysed by monoamine oxidase: 134519803.
